Folate metabolism in an organism or community that the file does not name
Subsystem of Tepidimicrobiaceae_MAG_01_testmultiplegenomes (TheMEMOLab/SalmonMicrobialGenomeAtlas_SMGA), a genome-scale metabolic model of an organism or community that the file does not name. It holds 14 reactions and 11 genes.

reaction | equation | compartment | EC | gene rule | PMID
DHFS: dihydrofolate synthase | ATP + Dihydropteroate + L-glutamate -> ADP + 7,8-Dihydrofolate + H+ + phosphate | cytosol | 6.3.2.12, 6.3.2.17 | Tepidimicrobiaceae_MAG_01__testmultiplegenomes.RAST.CDS.1660 and Tepidimicrobiaceae_MAG_01__testmultiplegenomes.RAST.CDS.1660 | -
FOMETR: aminomethyltransferase | 5-formyltetrahydrofolate(2-) + H+ <-> H2O + 5,10-Methenyltetrahydrofolate | cytosol | - | Tepidimicrobiaceae_MAG_01__testmultiplegenomes.RAST.CDS.1705 | -
FORTHFC: Formiminotetrahydrofolate Cyclodeaminase (Ec 4.3.1.4) | 5-Formiminotetrahydrofolate + 2 H+ <-> 5,10-Methenyltetrahydrofolate + Ammonium | cytosol | - | Tepidimicrobiaceae_MAG_01__testmultiplegenomes.RAST.CDS.77 | -
MTHFC: Methenyltetrahydrofolate Cyclohydrolase | H2O + 5,10-Methenyltetrahydrofolate <-> 10-Formyltetrahydrofolate + H+ | cytosol | 1.5.1.15, 3.5.4.9 | Tepidimicrobiaceae_MAG_01__testmultiplegenomes.RAST.CDS.123 | -
FPGS7: Folylpolyglutamate Synthetase (10Fthf) | 10-Formyltetrahydrofolate + ATP + 4 L-glutamate -> 10-formyltetrahydrofolate-[Glu](5) + ADP + 3 H2O + H+ + phosphate | cytosol | - | Tepidimicrobiaceae_MAG_01__testmultiplegenomes.RAST.CDS.1660 and Tepidimicrobiaceae_MAG_01__testmultiplegenomes.RAST.CDS.1660 | -
MTHFD: Methylenetetrahydrofolate Dehydrogenase (NADP) | 5,10-Methylenetetrahydrofolate + NADP+ <-> 5,10-Methenyltetrahydrofolate + NADPH | cytosol | 1.5.1.5 | Tepidimicrobiaceae_MAG_01__testmultiplegenomes.RAST.CDS.123 | -
THFHL: rxn03005 | N2-Formyl-N1-(5-phospho-D-ribosyl)glycinamide + 2 H+ + 5,6,7,8-Tetrahydrofolate <-> N1-(5-Phospho-D-ribosyl)glycinamide + H2O + 5,10-Methenyltetrahydrofolate | cytosol | - | Tepidimicrobiaceae_MAG_01__testmultiplegenomes.RAST.CDS.338 | -
FTHFCL: 5-Formethyltetrahydrofolate Cyclo-Ligase | 5-formyltetrahydrofolate(2-) + ATP -> ADP + 5,10-Methenyltetrahydrofolate + phosphate | cytosol | 6.3.3.2 | Tepidimicrobiaceae_MAG_01__testmultiplegenomes.RAST.CDS.729 | -
GLUFORT: Glutamate formiminotransferase (EC 2.1.2.5) @ Glutamate formyltransferase | 5-Formiminotetrahydrofolate + L-glutamate <-> N-Formimidoyl-L-glutamate + H+ + 5,6,7,8-Tetrahydrofolate | cytosol | - | Tepidimicrobiaceae_MAG_01__testmultiplegenomes.RAST.CDS.61 or Tepidimicrobiaceae_MAG_01__testmultiplegenomes.RAST.CDS.61 | -
FOLR3: tetrahydrofolate NAD oxidoreductase | 2 NAD+ + 5,6,7,8-Tetrahydrofolate <-> Folate + H+ + 2 NADH | cytosol | - | - | -
FTHFL: Formate-Tetrahydrofolate Ligase | ATP + Formate + 5,6,7,8-Tetrahydrofolate -> 10-Formyltetrahydrofolate + ADP + phosphate | cytosol | - | Tepidimicrobiaceae_MAG_01__testmultiplegenomes.RAST.CDS.923 | -
METFR: methylenetetrahydrofolate reductase NADPH2 | 5-Methyltetrahydrofolate + NADP+ <-> 2 H+ + 5,10-Methylenetetrahydrofolate + NADPH | cytosol | - | Tepidimicrobiaceae_MAG_01__testmultiplegenomes.RAST.CDS.697 | -
r0708: 2-Amino-4-Hydroxy-6- (Erythro-1, 2, 3-Trihydroxypropyl) Dihydropteridine Triphosphate 7, 8-8, 9-Dihydrolase | 7,8-dihydroneopterin 3-triphosphate(4-) + H2O -> 2,5-Diamino-6-(5-triphosphoryl-3,4-trihydroxy-2-oxopentyl)- amino-4-oxopyrimidine | cytosol | 3.5.4.16 | Tepidimicrobiaceae_MAG_01__testmultiplegenomes.RAST.CDS.119 | -
r0777: GTP 7, 8-8, 9-Dihydrolase | 2,5-Diaminopyrimidine nucleoside triphosphate -> 2,5-Diamino-6-(5-triphosphoryl-3,4-trihydroxy-2-oxopentyl)- amino-4-oxopyrimidine | cytosol | 3.5.4.16 | Tepidimicrobiaceae_MAG_01__testmultiplegenomes.RAST.CDS.1493 | -

Genes: Tepidimicrobiaceae_MAG_01__testmultiplegenomes.RAST.CDS.1660, Tepidimicrobiaceae_MAG_01__testmultiplegenomes.RAST.CDS.1705, Tepidimicrobiaceae_MAG_01__testmultiplegenomes.RAST.CDS.77, Tepidimicrobiaceae_MAG_01__testmultiplegenomes.RAST.CDS.729, Tepidimicrobiaceae_MAG_01__testmultiplegenomes.RAST.CDS.923, Tepidimicrobiaceae_MAG_01__testmultiplegenomes.RAST.CDS.61, Tepidimicrobiaceae_MAG_01__testmultiplegenomes.RAST.CDS.697, Tepidimicrobiaceae_MAG_01__testmultiplegenomes.RAST.CDS.123, Tepidimicrobiaceae_MAG_01__testmultiplegenomes.RAST.CDS.338, Tepidimicrobiaceae_MAG_01__testmultiplegenomes.RAST.CDS.119, Tepidimicrobiaceae_MAG_01__testmultiplegenomes.RAST.CDS.1493